Nucleotide sugar metabolism in Listeria monocytogenes ATCC 19117
Subsystem of Listeria monocytogenes ATCC 19117 (complicatedZ/CGP), a genome-scale metabolic model of Listeria monocytogenes ATCC 19117. It holds 5 reactions and 6 genes.

1. CDP-3,6-dideoxy-D-glucose 2-epimerase
   CDP-3,6-dideoxy-D-glucose <=> CDP-3,6-dideoxy-D-mannose  (cytosol)
   Genes: WP_003734487.1 or ATE45_RS00810

2. Glucose-1-Phosphate Thymidylyltransferase, EC 2.7.7.24
   dTTP + D-Glucose 1-phosphate + H+ => dTDP-glucose(2-) + Diphosphate  (cytosol)

3. DTDPglucose 4, 6-Dehydratase, EC 4.2.1.46
   dTDP-glucose(2-) => dTDP-4-dehydro-6-deoxy-alpha-D-glucose(2-) + H2O  (cytosol)

4. ADP:D-ribose-5-phosphate adenylyltransferase
   ADP + H+ + alpha-D-Ribose 5-phosphate <=> ADPribose + phosphate  (cytosol)
   Genes: WP_003724631.1 or ATE45_RS08045

5. ATP:D-ribose-5-phosphate 1-phosphotransferase
   ATP + alpha-D-Ribose 5-phosphate <=> ADP + H+ + D-Ribose 1,5-bisphosphate  (cytosol)
   Genes: ATE45_RS00845 or WP_003726352.1

Genes: WP_003734487.1, ATE45_RS00810, WP_003724631.1, ATE45_RS08045, ATE45_RS00845, WP_003726352.1